# 2-Oxocarboxylic acid metabolism - Neptunomonas phycophila Scap09
KEGG pathway nphy01210
Organism: Neptunomonas phycophila Scap09 (Prokaryotes > Bacteria > other Gammaproteobacteria > Oceanospirillales)
Genes are placed on KEGG's reference pathway by orthology. The organism may not use every step.
Only part of this genome's gene assignments is listed here.
Class: Pathway map

## Reactions
- N-Acetyl-L-glutamate => N-Acetyl-L-glutamate 5-phosphate. ATP + N-Acetyl-L-glutamate <=> ADP + N-Acetyl-L-glutamate 5-phosphate (R02649, EC 2.7.2.8). Catalysed by acetylglutamate kinase: argB (FLM49_01055).
- N-Acetylornithine => L-Ornithine. N-Acetylornithine + H2O <=> Acetate + L-Ornithine (R00669, EC 3.5.1.16). Catalysed by acetylornithine deacetylase: argE (FLM49_01780).
